One subsystem of miBC2022_Adlercreutzia_murintestinalis_DSM112345-draft (thh32/MiMiC2), a genome-scale metabolic model of an organism or community that the file does not name: 34 reactions and 2 genes.

1. pyruvate:thiamin diphosphate acetaldehydetransferase (decarboxylating), EC 2.2.1.6, 4.1.3.18
   Pyruvate + H+ + TPP => CO2 + 2-Hydroxyethyl-ThPP  (cytosol)
   Genes: NODE_6_length_107690_cov_14.744919_83811_82117

2. Butanoate:CoA ligase (AMP-forming), EC 6.2.1.3
   ATP + CoA + Butyrate => H+ + AMP + PPi + Butyryl-CoA  (cytosol)
   Genes: NODE_11_length_80567_cov_14.797304_58611_60128

3. Palmitate:CoA ligase (AMP-forming), EC 6.2.1.3
   ATP + CoA + Palmitate => H+ + AMP + PPi + Palmitoyl-CoA  (cytosol)
   Genes: NODE_11_length_80567_cov_14.797304_58611_60128

4. FACOAL140(ISO), EC 6.2.1.3
   ATP + CoA + fa1 => AMP + PPi + fa1coa  (cytosol)
   Genes: NODE_11_length_80567_cov_14.797304_58611_60128

5. FACOAL150(anteiso), EC 6.2.1.3
   ATP + CoA + fa4 => AMP + PPi + fa4coa  (cytosol)
   Genes: NODE_11_length_80567_cov_14.797304_58611_60128

6. FACOAL150(ISO), EC 6.2.1.3
   ATP + CoA + fa3 => AMP + PPi + fa3coa  (cytosol)
   Genes: NODE_11_length_80567_cov_14.797304_58611_60128

7. FACOAL160(ISO), EC 6.2.1.3
   ATP + CoA + fa6 => AMP + PPi + fa6coa  (cytosol)
   Genes: NODE_11_length_80567_cov_14.797304_58611_60128

8. FACOAL170(anteiso), EC 6.2.1.3
   ATP + CoA + fa12 => AMP + PPi + fa12coa  (cytosol)
   Genes: NODE_11_length_80567_cov_14.797304_58611_60128

9. FACOAL170(ISO), EC 6.2.1.3
   ATP + CoA + fa11 => AMP + PPi + fa11coa  (cytosol)
   Genes: NODE_11_length_80567_cov_14.797304_58611_60128

10. acyl-coenzyme A ligase, EC 6.2.1.3
   ATP + CoA + Myristic acid => H+ + AMP + PPi + Myristoyl-CoA  (cytosol)
   Genes: NODE_11_length_80567_cov_14.797304_58611_60128

11. fatty-acid-CoA ligase (decanoate transport via vectoral Co-A coupling), EC 6.2.1.3
   ATP [cytosol] + CoA [cytosol] + H+ [extracellular space] + Decanoate [extracellular space] => 2 H+ [cytosol] + AMP [cytosol] + PPi [cytosol] + Decanoyl-CoA [cytosol]
   Genes: NODE_11_length_80567_cov_14.797304_58611_60128

12. fatty-acid-CoA ligase (dodecanoate transport via vectoral Co-A coupling), EC 6.2.1.3
   ATP [cytosol] + CoA [cytosol] + H+ [extracellular space] + ddca [extracellular space] => 2 H+ [cytosol] + AMP [cytosol] + PPi [cytosol] + Lauroyl-CoA [cytosol]
   Genes: NODE_11_length_80567_cov_14.797304_58611_60128

13. fatty-acid-CoA ligase (tetradecanoate transport via vectoral Co-A coupling), EC 6.2.1.3
   ATP [cytosol] + CoA [cytosol] + H+ [extracellular space] + Myristic acid [extracellular space] => 2 H+ [cytosol] + AMP [cytosol] + PPi [cytosol] + Myristoyl-CoA [cytosol]
   Genes: NODE_11_length_80567_cov_14.797304_58611_60128

14. fatty-acid-CoA ligase (tetradecenoate transport via vectoral Co-A coupling), EC 6.2.1.3
   ATP [cytosol] + CoA [cytosol] + H+ [extracellular space] + tetradecenoate [extracellular space] => H+ [cytosol] + AMP [cytosol] + PPi [cytosol] + Tetradecenoyl-CoA [cytosol]
   Genes: NODE_11_length_80567_cov_14.797304_58611_60128

15. fatty-acid-CoA ligase (hexadecanoate transport via vectoral Co-A coupling), EC 6.2.1.3
   ATP [cytosol] + CoA [cytosol] + H+ [extracellular space] + Palmitate [extracellular space] => 2 H+ [cytosol] + AMP [cytosol] + PPi [cytosol] + Palmitoyl-CoA [cytosol]
   Genes: NODE_11_length_80567_cov_14.797304_58611_60128

16. fatty-acid-CoA ligase (hexadecenoate transport via vectoral Co-A coupling), EC 6.2.1.3
   ATP [cytosol] + CoA [cytosol] + H+ [extracellular space] + hexadecenoate [extracellular space] => H+ [cytosol] + AMP [cytosol] + PPi [cytosol] + Hexadecenoyl-CoA [cytosol]
   Genes: NODE_11_length_80567_cov_14.797304_58611_60128

17. fatty-acid-CoA ligase (octadecanoate transport via vectoral Co-A coupling), EC 6.2.1.3
   ATP [cytosol] + CoA [cytosol] + H+ [extracellular space] + ocdca [extracellular space] => 2 H+ [cytosol] + AMP [cytosol] + PPi [cytosol] + strcoa [cytosol]
   Genes: NODE_11_length_80567_cov_14.797304_58611_60128

18. fatty-acid-CoA ligase (octadecenoate transport via vectoral Co-A coupling), EC 6.2.1.3
   ATP [cytosol] + CoA [cytosol] + H+ [extracellular space] + octadecenoate [extracellular space] => H+ [cytosol] + AMP [cytosol] + PPi [cytosol] + Octadecenoyl-CoA [cytosol]
   Genes: NODE_11_length_80567_cov_14.797304_58611_60128

19. fatty-acid-CoA ligase (hexanoate transport via vectoral Co-A coupling), EC 6.2.1.3
   ATP [cytosol] + CoA [cytosol] + H+ [extracellular space] + Hexanoate [extracellular space] => 2 H+ [cytosol] + AMP [cytosol] + PPi [cytosol] + Hexanoyl-CoA [cytosol]
   Genes: NODE_11_length_80567_cov_14.797304_58611_60128

20. fatty-acid-CoA ligase (octanoate transport via vectoral Co-A coupling), EC 6.2.1.3
   ATP [cytosol] + CoA [cytosol] + H+ [extracellular space] + octanoate [extracellular space] => 2 H+ [cytosol] + AMP [cytosol] + PPi [cytosol] + Octanoyl-CoA [cytosol]
   Genes: NODE_11_length_80567_cov_14.797304_58611_60128

21. octanoyl-CoA ligase, EC 6.2.1.3
   ATP + CoA + octanoate => H+ + AMP + PPi + Octanoyl-CoA  (cytosol)
   Genes: NODE_11_length_80567_cov_14.797304_58611_60128

22. fatty-acid--CoA ligase (octadecynoate), EC 6.2.1.3
   ATP + CoA + octadecynoate => AMP + PPi + Octadecynoyl-CoA  (cytosol)
   Genes: NODE_11_length_80567_cov_14.797304_58611_60128

23. acyl-coenzyme A ligase, EC 6.2.1.3
   ATP + CoA + ocdca => H+ + AMP + PPi + strcoa  (cytosol)
   Genes: NODE_11_length_80567_cov_14.797304_58611_60128

24. acyl-coenzyme A ligase, EC 6.2.1.3
   ATP + CoA + ddca => H+ + AMP + PPi + Lauroyl-CoA  (cytosol)
   Genes: NODE_11_length_80567_cov_14.797304_58611_60128

25. fatty-acid--CoA ligase (decanoate), peroxisomal, EC 6.2.1.3
   ATP + CoA + Decanoate => H+ + AMP + PPi + Decanoyl-CoA  (cytosol)
   Genes: NODE_11_length_80567_cov_14.797304_58611_60128

26. fatty-acid--CoA ligase (Iso-C16:1), EC 6.2.1.3
   ATP + CoA + Fatty acid (Iso-C16:1) <=> H+ + AMP + PPi + Iso-C16:1 CoA  (cytosol)
   Genes: NODE_11_length_80567_cov_14.797304_58611_60128

27. fatty-acid--CoA ligase (anteiso-C17:1), EC 6.2.1.3
   ATP + CoA + Fatty acid (Anteiso-C17:1) <=> H+ + AMP + PPi + Anteiso-C17:1 CoA  (cytosol)
   Genes: NODE_11_length_80567_cov_14.797304_58611_60128

28. fatty-acid--CoA ligase (Iso-C17:1), EC 6.2.1.3
   ATP + CoA + Fatty acid (Iso-C17:1) <=> H+ + AMP + PPi + Iso-C17:1 CoA  (cytosol)
   Genes: NODE_11_length_80567_cov_14.797304_58611_60128

29. fatty-acid--CoA ligase (Iso-C14:0), EC 6.2.1.3
   ATP + CoA + fa1 => AMP + PPi + Iso-C14:0 CoA  (cytosol)
   Genes: NODE_11_length_80567_cov_14.797304_58611_60128

30. fatty-acid--CoA ligase (anteiso-C15:0), EC 6.2.1.3
   ATP + CoA + fa4 => AMP + PPi + Anteiso-C15:0 CoA  (cytosol)
   Genes: NODE_11_length_80567_cov_14.797304_58611_60128

31. fatty-acid--CoA ligase (Iso-C15:0), EC 6.2.1.3
   ATP + CoA + fa3 => AMP + PPi + Iso-C15:0 CoA  (cytosol)
   Genes: NODE_11_length_80567_cov_14.797304_58611_60128

32. fatty-acid--CoA ligase (Iso-C16:0), EC 6.2.1.3
   ATP + CoA + fa6 => AMP + PPi + Iso-C16:0 CoA  (cytosol)
   Genes: NODE_11_length_80567_cov_14.797304_58611_60128

33. fatty-acid--CoA ligase (Iso-C17:0), EC 6.2.1.3
   ATP + CoA + fa11 => AMP + PPi + Iso-C17:0 CoA  (cytosol)
   Genes: NODE_11_length_80567_cov_14.797304_58611_60128

34. acyl coa transferase (c18:1(c9)), EC 6.2.1.3
   ATP + CoA + Oleate => H+ + AMP + PPi + cis-octadec-9-enoyl-coa  (cytosol)
   Genes: NODE_11_length_80567_cov_14.797304_58611_60128

Genes: NODE_6_length_107690_cov_14.744919_83811_82117, NODE_11_length_80567_cov_14.797304_58611_60128

Subsystem: long chain fatty acid ester synthesis (engineered)